Cysteine and methionine metabolism in Firmicutes bacterium CAG:95
Subsystem of 1262988.0 (lanl/friendlyNets), a genome-scale metabolic model of Firmicutes bacterium CAG:95. It holds 17 reactions and 18 genes.
The model file names no subsystems; reactions are grouped by the subsystem or pathway that their identifiers have in BiGG, VMH, KEGG or MetaCyc, so a group may be only a fragment of its pathway.

1. acetyl-CoA:L-serine O-acetyltransferase (rxn00423_c0), EC 2.3.1.30
   Acetyl-CoA + L-Serine -> CoA + O-Acetyl-L-serine  (cytosol)
   Genes: CDF08204.1

2. O3-acetyl-L-serine:hydrogen-sulfide 2-amino-2-carboxyethyltransferase (rxn00649_c0), EC 2.5.1.47, 2.5.1.65
   H2S + O-Acetyl-L-serine -> Acetate + L-Cysteine  (cytosol)
   Genes: CDF07323.1 or CDF07325.1 or CDF08686.1

3. O-Acetyl-L-homoserine succinate-lyase (adding cysteine) (rxn02302_c0), EC 2.5.1.48
   L-Cysteine + O-Acetyl-L-homoserine <-> Acetate + H+ + Cystathionine  (cytosol)
   Genes: CDF06375.1

4. RXN-721 (rxn28338_c0)
   L-Cysteine + O-Acetyl-L-homoserine <-> (2R)-2-azaniumyl-4-{[(2R)-2-azaniumyl-2-carboxylatoethyl]sulfanyl}butanoate + Acetate + H+  (cytosol)
   Genes: CDF06375.1

5. O-Succinyl-L-homoserine succinate-lyase (adding cysteine) (rxn15395_c0), EC 2.5.1.48, 4.2.99.9
   L-Cysteine + O-Succinyl-L-homoserine <-> Succinate + H+ + (2R)-2-azaniumyl-4-{[(2R)-2-azaniumyl-2-carboxylatoethyl]sulfanyl}butanoate  (cytosol)
   Genes: CDF08836.1 or CDF06375.1

6. L-Cysteine:2-oxoglutarate aminotransferase (rxn00647_c0), EC 2.6.1.1, 2.6.1.3
   2-Oxoglutarate + L-Cysteine <-> Mercaptopyruvate + L-Glutamate  (cytosol)
   Genes: CDF06586.1 or CDF06957.1 or CDF07698.1 or CDF06379.1

7. Methylthioadenosine methylthioribohydrolase (rxn01021_c0), EC 3.2.2.16, 3.2.2.9
   5-Methylthioadenosine + H2O <-> Adenine + 5-Methylthio-D-ribose  (cytosol)
   Genes: CDF07485.1 and CDF07485.1

8. S-Adenosyl-L-homocysteine homocysteinylribohydrolase (rxn00143_c0), EC 3.2.2.9
   H2O + S-Adenosyl-homocysteine <-> Adenine + S-Ribosylhomocysteine  (cytosol)
   Genes: CDF07485.1

9. 5-Methylthio-5-deoxy-D-ribose-1-phosphate ketol-isomerase (rxn03057_c0), EC 5.3.1.23
   methylthioribose-1-phosphate <-> methylthioribulose-1-phosphate  (cytosol)
   Genes: CDF06609.1

10. O-acetyl-L-homoserine acetate-lyase (L-homocysteine forming) (rxn06078_c0)
   O-Acetyl-L-homoserine + H2S2O3 + trdrd -> Acetate + H+ + Sulfite + Homocysteine + trdox  (cytosol)
   Genes: CDF08836.1

11. 5-Methyltetrahydrofolate:L-homocysteine S-methyltransferase (rxn00693_c0), EC 2.1.1.13
   Homocysteine + 5-Methyltetrahydrofolate <-> L-Methionine + Tetrahydrofolate  (cytosol)
   Genes: CDF07878.1 or CDF07877.1

12. ATP:L-methionine S-adenosyltransferase (rxn00126_c0), EC 2.5.1.6
   H2O + ATP + L-Methionine -> Phosphate + PPi + S-Adenosyl-L-methionine + H+  (cytosol)
   Genes: CDF06207.1 or CDF07490.1 or CDF06215.1

13. O-acetyl-L-homoserine:hydrogen sulfide S-(3-amino-3-carboxypropyl)transferase (rxn00952_c0), EC 2.5.1.49, 4.2.99.10
   H2S + O-Acetyl-L-homoserine -> Acetate + Homocysteine  (cytosol)
   Genes: CDF08836.1

14. Succinyl-CoA:L-homoserine O-succinyltransferase (rxn01304_c0), EC 2.3.1.46
   Succinyl-CoA + L-Homoserine -> CoA + O-Succinyl-L-homoserine  (cytosol)
   Genes: CDF07965.1

15. O4-succinyl-L-homoserine:hydrogen sulfide S-(3-amino-3-carboxypropyl)transferase (rxn05957_c0), EC 2.5.1.-, 2.5.1.48
   O-Succinyl-L-homoserine + H2S -> Succinate + Homocysteine  (cytosol)
   Genes: CDF08836.1 or CDF06375.1

16. O-Succinyl-L-homoserine succinate-lyase (deaminating; 2-oxobutanoate-forming) (rxn00740_c0), EC 2.5.1.48, 4.3.1.-
   H2O + O-Succinyl-L-homoserine -> NH3 + Succinate + H+ + 2-Oxobutyrate  (cytosol)
   Genes: CDF06375.1

17. S-Adenosyl-L-homocysteine hydrolase (rxn00141_c0), EC 3.3.1.1
   H2O + S-Adenosyl-homocysteine -> Homocysteine + Adenosine  (cytosol)

Genes: CDF08204.1, CDF07485.1, CDF07323.1, CDF07325.1, CDF08686.1, CDF06609.1, CDF08836.1, CDF06375.1, CDF06207.1, CDF07490.1, CDF06215.1, CDF06586.1, CDF06957.1, CDF07698.1, CDF06379.1, CDF07878.1, CDF07877.1, CDF07965.1